# Metabolic pathways - Chryseobacterium carnipullorum (part 2 of 6)
KEGG pathway ccau01100
Organism: Chryseobacterium carnipullorum (Prokaryotes > Bacteria > Bacteroidota > Chryseobacterium)
Projected from a reference pathway through KEGG orthologs, so not all of it need apply to this organism.

Siroheme biosynthesis, glutamyl-tRNA => siroheme (module M00846, complete in this genome)
(5) Hydroxymethylbilane <=> Uroporphyrinogen III. Hydroxymethylbilane <=> Uroporphyrinogen III + H2O (R03165, EC 4.2.1.75). Catalysed by uroporphyrinogen-III synthase: EG346_04955, EG346_05375.
(6) Uroporphyrinogen III <=> Precorrin 2. 2 S-Adenosyl-L-methionine + Uroporphyrinogen III <=> 2 S-Adenosyl-L-homocysteine + Precorrin 2 (R03194, EC 2.1.1.107). Catalysed by uroporphyrin-III C-methyltransferase / precorrin-2 dehydrogenase / sirohydrochlorin ferrochelatase: cobA (EG346_05980).
(7) Precorrin 2 <=> Sirohydrochlorin. Precorrin 2 + NAD+ <=> Sirohydrochlorin + NADH + H+ (R03947, EC 1.3.1.76). Catalysed by uroporphyrin-III C-methyltransferase / precorrin-2 dehydrogenase / sirohydrochlorin ferrochelatase: cobA.
(8) Sirohydrochlorin <=> Siroheme. Siroheme + 2 H+ <=> Fe2+ + Sirohydrochlorin (R02864, EC 4.99.1.4). Catalysed by uroporphyrin-III C-methyltransferase / precorrin-2 dehydrogenase / sirohydrochlorin ferrochelatase: cobA.

Citrate cycle, first carbon oxidation, oxaloacetate => 2-oxoglutarate (module M00010, complete in this genome)
(1) Oxaloacetate + Acetyl-CoA <=> Citrate. Citrate + CoA <=> Acetyl-CoA + H2O + Oxaloacetate (R00351, EC 2.3.3.1). Catalysed by citrate synthase: EG346_03715.
(2) Citrate <=> Isocitrate. Citrate <=> cis-Aconitate + H2O (R01325, EC 4.2.1.3). Catalysed by aconitate hydratase: EG346_07990; aconitate hydratase 2 / 2-methylisocitrate dehydratase: EG346_07995. Then: Isocitrate <=> cis-Aconitate + H2O (R01900, EC 4.2.1.3). Catalysed by aconitate hydratase: EG346_07990; aconitate hydratase 2 / 2-methylisocitrate dehydratase: EG346_07995. Alternatively: Citrate <=> Isocitrate (R01324, EC 4.2.1.3). Catalysed by aconitate hydratase: EG346_07990; aconitate hydratase 2 / 2-methylisocitrate dehydratase: EG346_07995.
(3) Isocitrate <=> 2-Oxoglutarate. Isocitrate + NADP+ <=> Oxalosuccinate + NADPH + H+ (R01899, EC 1.1.1.42). Catalysed by isocitrate dehydrogenase: EG346_16470. Then: Oxalosuccinate <=> 2-Oxoglutarate + CO2 (R00268, EC 1.1.1.42). Catalysed by isocitrate dehydrogenase: EG346_16470. Alternatively: Isocitrate + NADP+ <=> 2-Oxoglutarate + CO2 + NADPH + H+ (R00267, EC 1.1.1.42). Catalysed by isocitrate dehydrogenase: EG346_16470.

Tryptophan biosynthesis, chorismate => tryptophan (module M00023, complete in this genome)
(1) Chorismate <=> Anthranilate. Chorismate + Ammonia <=> Anthranilate + Pyruvate + H2O (R00985, EC 4.1.3.27). Catalysed by anthranilate synthase component I: EG346_22910; anthranilate synthase component II: EG346_22915. Alternatively: Chorismate + L-Glutamine <=> Anthranilate + Pyruvate + L-Glutamate (R00986, EC 4.1.3.27). Catalysed by anthranilate synthase component I: EG346_22910; anthranilate synthase component II: EG346_22915.
(2) Anthranilate <=> N-(5-Phospho-D-ribosyl)anthranilate. N-(5-Phospho-D-ribosyl)anthranilate + Diphosphate <=> Anthranilate + 5-Phospho-alpha-D-ribose 1-diphosphate (R01073, EC 2.4.2.18). Catalysed by anthranilate phosphoribosyltransferase: trpD (EG346_22920).
(3) N-(5-Phospho-D-ribosyl)anthranilate <=> 1-(2-Carboxyphenylamino)-1-deoxy-D-ribulose 5-phosphate (R03509, EC 5.3.1.24). Catalysed by phosphoribosylanthranilate isomerase: EG346_22930.
(4) 1-(2-Carboxyphenylamino)-1-deoxy-D-ribulose 5-phosphate <=> Indoleglycerol phosphate. 1-(2-Carboxyphenylamino)-1-deoxy-D-ribulose 5-phosphate <=> Indoleglycerol phosphate + CO2 + H2O (R03508, EC 4.1.1.48). Catalysed by indole-3-glycerol phosphate synthase: trpC (EG346_22925).
(5) Indoleglycerol phosphate <=> L-Tryptophan. L-Serine + Indoleglycerol phosphate <=> L-Tryptophan + D-Glyceraldehyde 3-phosphate + H2O (R02722, EC 4.2.1.20). Catalysed by tryptophan synthase alpha chain: EG346_22945; tryptophan synthase beta chain: trpB (EG346_22940).

Citrate cycle, second carbon oxidation, 2-oxoglutarate => oxaloacetate (module M00011, complete in this genome)
(1) 2-Oxoglutarate + Enzyme N6-(lipoyl)lysine => [Dihydrolipoyllysine-residue succinyltransferase] S-succinyldihydrolipoyllysine. 2-Oxoglutarate + Thiamin diphosphate <=> 3-Carboxy-1-hydroxypropyl-ThPP + CO2 (R00621, EC 1.2.4.2). Catalysed by 2-oxoglutarate dehydrogenase E1 component: EG346_18090. Then: 3-Carboxy-1-hydroxypropyl-ThPP + Enzyme N6-(lipoyl)lysine <=> [Dihydrolipoyllysine-residue succinyltransferase] S-succinyldihydrolipoyllysine + Thiamin diphosphate (R03316, EC 1.2.4.2). Catalysed by 2-oxoglutarate dehydrogenase E1 component: EG346_18090. Alternatively: 2-Oxoglutarate + Enzyme N6-(lipoyl)lysine <=> [Dihydrolipoyllysine-residue succinyltransferase] S-succinyldihydrolipoyllysine + CO2 (R01700, EC 1.2.4.2). Catalysed by 2-oxoglutarate dehydrogenase E1 component: EG346_18090.
(2) [Dihydrolipoyllysine-residue succinyltransferase] S-succinyldihydrolipoyllysine => Succinyl-CoA + Enzyme N6-(dihydrolipoyl)lysine. Succinyl-CoA + Enzyme N6-(dihydrolipoyl)lysine <=> CoA + [Dihydrolipoyllysine-residue succinyltransferase] S-succinyldihydrolipoyllysine (R02570, EC 2.3.1.61). Catalysed by 2-oxoglutarate dehydrogenase E2 component (dihydrolipoamide succinyltransferase): odhB (EG346_18095), EG346_18175.
(3) Enzyme N6-(dihydrolipoyl)lysine <=> Enzyme N6-(lipoyl)lysine. Enzyme N6-(dihydrolipoyl)lysine + NAD+ <=> Enzyme N6-(lipoyl)lysine + NADH + H+ (R07618, EC 1.8.1.4). Catalysed by dihydrolipoyl dehydrogenase: lpdA (EG346_14695), lpdA (EG346_17820), lpdA (EG346_22415).
(4) Succinyl-CoA <=> Succinate. ATP + Succinate + CoA <=> ADP + Orthophosphate + Succinyl-CoA (R00405, EC 6.2.1.5). Catalysed by succinyl-CoA synthetase alpha subunit: sucD (EG346_12005); succinyl-CoA synthetase beta subunit: EG346_10485.
(5) Succinate <=> Fumarate. Quinone + Succinate <=> Hydroquinone + Fumarate (R02164, EC 1.3.5.1). Catalysed by succinate dehydrogenase flavoprotein subunit: EG346_09255, EG346_12400; succinate dehydrogenase iron-sulfur subunit: EG346_09260, EG346_12395.
(6) Fumarate <=> (S)-Malate. (S)-Malate <=> Fumarate + H2O (R01082, EC 4.2.1.2). Catalysed by fumarate hydratase, class I: EG346_07575; fumarate hydratase, class II: fumC (EG346_07570).
(7) (S)-Malate <=> Oxaloacetate. (S)-Malate + NAD+ <=> Oxaloacetate + NADH + H+ (R00342, EC 1.1.1.37). Catalysed by malate dehydrogenase: EG346_12435. Alternatively: (S)-Malate + Quinone <=> Oxaloacetate + Hydroquinone (R00361, EC 1.1.5.4). Catalysed by malate dehydrogenase (quinone): mqo (EG346_01560).

Glyoxylate cycle (module M00012, complete in this genome)
(1) Acetyl-CoA + Oxaloacetate <=> Citrate. Reaction R00351 (EG346_03715), as in step 1 of module M00010.
(2) Citrate <=> cis-Aconitate. Reaction R01325 (EG346_07990, EG346_07995), as in step 2 of module M00010.
(3) cis-Aconitate <=> Isocitrate. Reaction R01900 (EG346_07990, EG346_07995), as in step 2 of module M00010.
(4) Isocitrate <=> Glyoxylate. Isocitrate <=> Succinate + Glyoxylate (R00479, EC 4.1.3.1). Catalysed by isocitrate/methylisocitrate lyase: aceA (EG346_11120).
(5) Acetyl-CoA + Glyoxylate <=> (S)-Malate. (S)-Malate + CoA <=> Acetyl-CoA + H2O + Glyoxylate (R00472, EC 2.3.3.9). Catalysed by malate synthase: aceB (EG346_11115).
(6) (S)-Malate <=> Oxaloacetate. Reaction R00342 (EG346_12435), as in step 7 of module M00011.

Threonine biosynthesis, aspartate => homoserine => threonine (module M00018, complete in this genome)
(1) L-Aspartate <=> 4-Phospho-L-aspartate. ATP + L-Aspartate <=> ADP + 4-Phospho-L-aspartate (R00480, EC 2.7.2.4). Catalysed by aspartate kinase: EG346_13265; bifunctional aspartokinase / homoserine dehydrogenase 1: EG346_03520, EG346_10680.
(2) 4-Phospho-L-aspartate <=> L-Aspartate 4-semialdehyde. L-Aspartate 4-semialdehyde + Orthophosphate + NADP+ <=> 4-Phospho-L-aspartate + NADPH + H+ (R02291, EC 1.2.1.11). Catalysed by aspartate-semialdehyde dehydrogenase: EG346_04775.
(3) L-Aspartate 4-semialdehyde <=> L-Homoserine. L-Homoserine + NAD+ <=> L-Aspartate 4-semialdehyde + NADH + H+ (R01773, EC 1.1.1.3). Catalysed by bifunctional aspartokinase / homoserine dehydrogenase 1: EG346_03520, EG346_10680. Alternatively: L-Homoserine + NADP+ <=> L-Aspartate 4-semialdehyde + NADPH + H+ (R01775, EC 1.1.1.3). Catalysed by bifunctional aspartokinase / homoserine dehydrogenase 1: EG346_03520, EG346_10680.
(4) L-Homoserine <=> O-Phospho-L-homoserine. ATP + L-Homoserine <=> ADP + O-Phospho-L-homoserine (R01771, EC 2.7.1.39). Catalysed by homoserine kinase: EG346_10675.
(5) O-Phospho-L-homoserine <=> L-Threonine. O-Phospho-L-homoserine + H2O <=> L-Threonine + Orthophosphate (R01466, EC 4.2.3.1). Catalysed by threonine synthase: EG346_10670.

Lycopene biosynthesis, geranylgeranyl-PP => lycopene (module M00097, complete in this genome)
(1) Geranylgeranyl diphosphate <=> Prephytoene diphosphate. 2 Geranylgeranyl diphosphate <=> Diphosphate + Prephytoene diphosphate (R02065, EC 2.5.1.32). Catalysed by 15-cis-phytoene synthase: EG346_17365.
(2) Prephytoene diphosphate <=> 15-cis-Phytoene. Prephytoene diphosphate <=> Diphosphate + 15-cis-Phytoene (R04218, EC 2.5.1.32). Catalysed by 15-cis-phytoene synthase: EG346_17365.
(3) 15-cis-Phytoene <=> 15,9'-dicis-Phytofluene. Reaction R09653. No gene is listed for this step.
(4) 15,9'-dicis-Phytofluene <=> 9,15,9'-tricis-zeta-Carotene. Reaction R09654. No gene is listed for this step.
(5) 9,15,9'-tricis-zeta-Carotene <=> 9,9'-dicis-zeta-Carotene. Reaction R09655. No gene is listed for this step.
(6) 9,9'-dicis-zeta-Carotene <=> 7,9,9'-tricis-Neurosporene. Reaction R09656. No gene is listed for this step.
(7) 7,9,9'-tricis-Neurosporene <=> 7,9,7',9'-tetracis-Lycopene. Reaction R09658. No gene is listed for this step.
(8) 7,9,7',9'-tetracis-Lycopene <=> Lycopene. Reaction R07512. No gene is listed for this step.
(9) From the product of step 2: 15-cis-Phytoene <=> all-trans-Phytofluene. 15-cis-Phytoene + Acceptor <=> all-trans-Phytofluene + Reduced acceptor (R09692, EC 1.3.99.28, 1.3.99.29, 1.3.99.31). Catalysed by phytoene desaturase: crtI (EG346_17360).
(10) all-trans-Phytofluene <=> all-trans-zeta-Carotene. all-trans-Phytofluene + Acceptor <=> all-trans-zeta-Carotene + Reduced acceptor (R04787, EC 1.3.99.28, 1.3.99.29, 1.3.99.31). Catalysed by phytoene desaturase: crtI.
(11) all-trans-zeta-Carotene <=> all-trans-Neurosporene. all-trans-zeta-Carotene + Reduced acceptor + Oxygen <=> all-trans-Neurosporene + 2 H2O + Acceptor (R04798, EC 1.3.99.26, 1.3.99.28, 1.3.99.31). Catalysed by phytoene desaturase: crtI.
(12) all-trans-Neurosporene <=> Lycopene. all-trans-Neurosporene + Reduced acceptor + Oxygen <=> Lycopene + Acceptor + 2 H2O (R04800, EC 1.3.99.26, 1.3.99.31). Catalysed by phytoene desaturase: crtI.

Guanine ribonucleotide biosynthesis, IMP => GDP,GTP (module M00050, complete in this genome)
(1) IMP <=> Xanthosine 5'-phosphate. IMP + NAD+ + H2O <=> Xanthosine 5'-phosphate + NADH + H+ (R01130, EC 1.1.1.205). Catalysed by IMP dehydrogenase: guaB (EG346_08640).
(2) Xanthosine 5'-phosphate <=> GMP. ATP + Xanthosine 5'-phosphate + Ammonia <=> AMP + Diphosphate + GMP (R01230, EC 6.3.5.2). Catalysed by GMP synthase (glutamine-hydrolysing): EG346_22475. Alternatively: ATP + Xanthosine 5'-phosphate + L-Glutamine + H2O <=> AMP + Diphosphate + GMP + L-Glutamate (R01231, EC 6.3.5.2). Catalysed by GMP synthase (glutamine-hydrolysing): EG346_22475.
(3) GMP <=> GDP. ATP + GMP <=> ADP + GDP (R00332, EC 2.7.4.8). Catalysed by guanylate kinase: EG346_10700.
(4) GDP <=> GTP. ATP + GDP <=> ADP + GTP (R00330, EC 2.7.4.6). Catalysed by nucleoside-diphosphate kinase: EG346_20990.

Pyrimidine ribonucleotide biosynthesis, UMP => UDP/UTP,CDP/CTP (module M00052, complete in this genome)
(1) UMP <=> UDP. ATP + UMP <=> ADP + UDP (R00158, EC 2.7.4.22). Catalysed by uridylate kinase: EG346_20210.
(2) UDP <=> UTP. ATP + UDP <=> ADP + UTP (R00156, EC 2.7.4.6). Catalysed by nucleoside-diphosphate kinase: EG346_20990.
(3) UTP <=> CTP. ATP + UTP + Ammonia <=> ADP + Orthophosphate + CTP (R00571, EC 6.3.4.2). Catalysed by CTP synthase: EG346_10245. Alternatively: ATP + UTP + L-Glutamine + H2O <=> ADP + Orthophosphate + CTP + L-Glutamate (R00573, EC 6.3.4.2). Catalysed by CTP synthase: EG346_10245.
(4) CTP <=> CDP. ATP + CDP <=> ADP + CTP (R00570, EC 2.7.4.6). Catalysed by nucleoside-diphosphate kinase: EG346_20990.

NAD biosynthesis, aspartate => quinolinate => NAD (module M00115, complete in this genome)
(1) L-Aspartate <=> Iminoaspartate. L-Aspartate + Oxygen <=> Iminoaspartate + Hydrogen peroxide (R00481, EC 1.4.3.16). Catalysed by L-aspartate oxidase: nadB (EG346_04750).
(2) Iminoaspartate <=> Quinolinate. Quinolinate + 2 H2O + Orthophosphate <=> Iminoaspartate + Glycerone phosphate (R04292, EC 2.5.1.72). Catalysed by quinolinate synthase: nadA (EG346_10695).
(3) Quinolinate <=> Nicotinate D-ribonucleotide. Nicotinate D-ribonucleotide + Diphosphate + CO2 <=> Quinolinate + 5-Phospho-alpha-D-ribose 1-diphosphate (R03348, EC 2.4.2.19). Catalysed by nicotinate-nucleotide pyrophosphorylase (carboxylating): nadC (EG346_04760).
(4) Nicotinate D-ribonucleotide <=> Deamino-NAD+. ATP + Nicotinate D-ribonucleotide <=> Diphosphate + Deamino-NAD+ (R03005, EC 2.7.7.18). Catalysed by nicotinate-nucleotide adenylyltransferase: EG346_03635.
(5) Deamino-NAD+ <=> NAD+. ATP + Deamino-NAD+ + Ammonia <=> AMP + Diphosphate + NAD+ (R00189, EC 6.3.1.5). Catalysed by NAD+ synthase: nadE (EG346_12535).

Pantothenate biosynthesis, valine/L-aspartate => pantothenate (module M00119, complete in this genome)
(1) L-Valine <=> 3-Methyl-2-oxobutanoic acid. Reaction R01214 (EG346_20935, ilvE), as in step 5 of module M00019.
(2) 3-Methyl-2-oxobutanoic acid <=> 2-Dehydropantoate. 5,10-Methylenetetrahydrofolate + 3-Methyl-2-oxobutanoic acid + H2O <=> Tetrahydrofolate + 2-Dehydropantoate (R01226, EC 2.1.2.11). Catalysed by 3-methyl-2-oxobutanoate hydroxymethyltransferase: panB (EG346_07915).
(3) 2-Dehydropantoate <=> (R)-Pantoate. (R)-Pantoate + NADP+ <=> 2-Dehydropantoate + NADPH + H+ (R02472, EC 1.1.1.169). Catalysed by 2-dehydropantoate 2-reductase: EG346_21560.
(4) New starting compound: L-Aspartate <=> beta-Alanine. L-Aspartate <=> beta-Alanine + CO2 (R00489, EC 4.1.1.11). Catalysed by aspartate 1-decarboxylase: EG346_11385.
(5) (R)-Pantoate + beta-Alanine <=> Pantothenate. ATP + (R)-Pantoate + beta-Alanine <=> AMP + Diphosphate + Pantothenate (R02473, EC 6.3.2.1). Catalysed by pantoate--beta-alanine ligase: EG346_01340.

Coenzyme A biosynthesis, pantothenate => CoA (module M00120, complete in this genome)
(1) Pantothenate <=> D-4'-Phosphopantothenate. ATP + Pantothenate <=> ADP + D-4'-Phosphopantothenate (R03018, EC 2.7.1.33). Catalysed by type III pantothenate kinase: EG346_05285.
(2) D-4'-Phosphopantothenate <=> (R)-4'-Phosphopantothenoyl-L-cysteine. CTP + D-4'-Phosphopantothenate + L-Cysteine <=> CMP + Diphosphate + (R)-4'-Phosphopantothenoyl-L-cysteine (R04231, EC 6.3.2.5). Catalysed by phosphopantothenoylcysteine decarboxylase / phosphopantothenate---cysteine ligase: coaBC (EG346_07535).
(3) (R)-4'-Phosphopantothenoyl-L-cysteine <=> Pantetheine 4'-phosphate. (R)-4'-Phosphopantothenoyl-L-cysteine <=> Pantetheine 4'-phosphate + CO2 (R03269, EC 4.1.1.36). Catalysed by phosphopantothenoylcysteine decarboxylase / phosphopantothenate---cysteine ligase: coaBC.
(4) Pantetheine 4'-phosphate <=> Dephospho-CoA. ATP + Pantetheine 4'-phosphate <=> Diphosphate + Dephospho-CoA (R03035, EC 2.7.7.3). Catalysed by pantetheine-phosphate adenylyltransferase: EG346_02640.
(5) Dephospho-CoA <=> CoA. ATP + Dephospho-CoA <=> ADP + CoA (R00130, EC 2.7.1.24). Catalysed by dephospho-CoA kinase: EG346_09315.

Biotin biosynthesis, pimeloyl-ACP/CoA => biotin (module M00123, complete in this genome)
(1) Pimeloyl-[acyl-carrier protein] <=> 8-Amino-7-oxononanoate. Pimeloyl-[acyl-carrier protein] + L-Alanine <=> 8-Amino-7-oxononanoate + Acyl-carrier protein + CO2 (R10124, EC 2.3.1.47). Catalysed by 8-amino-7-oxononanoate synthase: EG346_19110.
(2) New starting compound: Pimeloyl-CoA <=> 8-Amino-7-oxononanoate. Pimeloyl-CoA + L-Alanine <=> 8-Amino-7-oxononanoate + CoA + CO2 (R03210, EC 2.3.1.47). Catalysed by 8-amino-7-oxononanoate synthase: EG346_19110.
(3) 8-Amino-7-oxononanoate <=> 7,8-Diaminononanoate. S-Adenosyl-L-methionine + 8-Amino-7-oxononanoate <=> S-Adenosyl-4-methylthio-2-oxobutanoate + 7,8-Diaminononanoate (R03231, EC 2.6.1.62). Catalysed by adenosylmethionine---8-amino-7-oxononanoate aminotransferase: bioA (EG346_19095).
(4) 7,8-Diaminononanoate <=> Dethiobiotin. ATP + 7,8-Diaminononanoate + CO2 <=> ADP + Orthophosphate + Dethiobiotin (R03182, EC 6.3.3.3). Catalysed by dethiobiotin synthetase: bioD (EG346_19105).
(5) Dethiobiotin <=> Biotin. Dethiobiotin + Sulfur donor + 2 S-Adenosyl-L-methionine + 2 e- + 2 H+ <=> Biotin + 2 L-Methionine + 2 5'-Deoxyadenosine (R01078, EC 2.8.1.6). Catalysed by biotin synthase: bioB (EG346_19100).

Galacturonate degradation, bacteria, galacturonate => pyruvate + glyceraldehyde-3P (module M00631, complete in this genome)
(1) D-Galacturonate <=> D-Tagaturonate (R01983, EC 5.3.1.12). Catalysed by glucuronate isomerase: EG346_14295.
(2) D-Tagaturonate <=> D-Altronate. D-Altronate + NAD+ <=> D-Tagaturonate + NADH + H+ (R02555, EC 1.1.1.58). Catalysed by tagaturonate reductase: EG346_14315.
(3) D-Altronate <=> 2-Dehydro-3-deoxy-D-gluconate. D-Altronate <=> 2-Dehydro-3-deoxy-D-gluconate + H2O (R01540, EC 4.2.1.7). Catalysed by altronate hydrolase: EG346_14320.
(4) 2-Dehydro-3-deoxy-D-gluconate <=> 2-Dehydro-3-deoxy-6-phospho-D-gluconate. ATP + 2-Dehydro-3-deoxy-D-gluconate <=> ADP + 2-Dehydro-3-deoxy-6-phospho-D-gluconate (R01541, EC 2.7.1.45). Catalysed by 2-dehydro-3-deoxygluconokinase: EG346_14300.
(5) 2-Dehydro-3-deoxy-6-phospho-D-gluconate <=> Pyruvate + D-Glyceraldehyde 3-phosphate. 2-Dehydro-3-deoxy-6-phospho-D-gluconate <=> D-Glyceraldehyde 3-phosphate + Pyruvate (R05605, EC 4.1.2.14). Catalysed by 2-dehydro-3-deoxyphosphogluconate aldolase / (4S)-4-hydroxy-2-oxoglutarate aldolase: EG346_14305.

Methionine degradation (module M00035, complete in this genome)
(1) L-Methionine <=> S-Adenosyl-L-methionine. Orthophosphate + Diphosphate + S-Adenosyl-L-methionine <=> ATP + L-Methionine + H2O (R00177, EC 2.5.1.6). Catalysed by S-adenosylmethionine synthetase: EG346_08080.
(2) S-Adenosyl-L-methionine <=> S-Adenosyl-L-homocysteine. S-Adenosyl-L-methionine + DNA cytosine <=> S-Adenosyl-L-homocysteine + 5-Methylcytosine in DNA (R04858, EC 2.1.1.37). Catalysed by DNA (cytosine-5)-methyltransferase 1: EG346_15480, EG346_15495, EG346_15815, EG346_17010.
(3) S-Adenosyl-L-homocysteine <=> L-Homocysteine. S-Adenosyl-L-homocysteine + H2O <=> Adenosine + L-Homocysteine (R00192, EC 3.13.2.1). Catalysed by adenosylhomocysteinase: EG346_13745.
(4) L-Serine + L-Homocysteine <=> L-Cystathionine. L-Serine + L-Homocysteine <=> L-Cystathionine + H2O (R01290, EC 4.2.1.22). Catalysed by cystathionine beta-synthase: EG346_13215, EG346_18640.

Adenine ribonucleotide biosynthesis, IMP => ADP,ATP (module M00049, complete in this genome)
(1) IMP <=> N6-(1,2-Dicarboxyethyl)-AMP. GTP + IMP + L-Aspartate <=> GDP + Orthophosphate + N6-(1,2-Dicarboxyethyl)-AMP (R01135, EC 6.3.4.4). Catalysed by adenylosuccinate synthase: EG346_06615, EG346_09180, EG346_13675.
(2) N6-(1,2-Dicarboxyethyl)-AMP <=> AMP. N6-(1,2-Dicarboxyethyl)-AMP <=> Fumarate + AMP (R01083, EC 4.3.2.2). Catalysed by adenylosuccinate lyase: EG346_16250.
(3) AMP <=> ADP. ATP + AMP <=> 2 ADP (R00127, EC 2.7.4.3). Catalysed by adenylate kinase: EG346_13640.
(4) ADP <=> ATP. ATP + NDP <=> ADP + Nucleoside triphosphate (R00331, EC 2.7.4.6). Catalysed by nucleoside-diphosphate kinase: EG346_20990.

CMP-KDO biosynthesis, ribulose-5P => CMP-KDO (module M00063, complete in this genome)
(1) D-Ribulose 5-phosphate <=> D-Arabinose 5-phosphate. D-Arabinose 5-phosphate <=> D-Ribulose 5-phosphate (R01530, EC 5.3.1.13). Catalysed by arabinose-5-phosphate isomerase: EG346_17795.
(2) D-Arabinose 5-phosphate <=> 3-Deoxy-D-manno-octulosonate 8-phosphate. 3-Deoxy-D-manno-octulosonate 8-phosphate + Orthophosphate <=> Phosphoenolpyruvate + D-Arabinose 5-phosphate + H2O (R03254, EC 2.5.1.55). Catalysed by 2-dehydro-3-deoxyphosphooctonate aldolase (KDO 8-P synthase): EG346_18660.
(3) 3-Deoxy-D-manno-octulosonate 8-phosphate <=> 3-Deoxy-D-manno-octulosonate. 3-Deoxy-D-manno-octulosonate 8-phosphate + H2O <=> 3-Deoxy-D-manno-octulosonate + Orthophosphate (R03350, EC 3.1.3.45). Catalysed by 3-deoxy-D-manno-octulosonate 8-phosphate phosphatase (KDO 8-P phosphatase): EG346_06540.
(4) 3-Deoxy-D-manno-octulosonate <=> CMP-3-deoxy-D-manno-octulosonate. CTP + 3-Deoxy-D-manno-octulosonate <=> Diphosphate + CMP-3-deoxy-D-manno-octulosonate (R03351, EC 2.7.7.38). Catalysed by 3-deoxy-manno-octulosonate cytidylyltransferase (CMP-KDO synthetase): kdsB (EG346_18580).

Histidine degradation, histidine => N-formiminoglutamate => glutamate (module M00045, complete in this genome)
(1) L-Histidine <=> Urocanate. L-Histidine <=> Urocanate + Ammonia (R01168, EC 4.3.1.3). Catalysed by histidine ammonia-lyase: hutH (EG346_02760), EG346_08165.
(2) Urocanate <=> 4-Imidazolone-5-propanoate. 4-Imidazolone-5-propanoate <=> Urocanate + H2O (R02914, EC 4.2.1.49). Catalysed by urocanate hydratase: EG346_16355.
(3) 4-Imidazolone-5-propanoate <=> N-Formimino-L-glutamate. 4-Imidazolone-5-propanoate + H2O <=> N-Formimino-L-glutamate (R02288, EC 3.5.2.7). Catalysed by imidazolonepropionase: EG346_09335.
(4) N-Formimino-L-glutamate <=> N-Formyl-L-glutamate. Reaction R02286. No gene is listed for this step.
(5) N-Formyl-L-glutamate <=> L-Glutamate. Reaction R00525. No gene is listed for this step.
  Alternative to steps 4-5: N-Formimino-L-glutamate <=> L-Glutamate. N-Formimino-L-glutamate + H2O <=> L-Glutamate + Formamide (R02285, EC 3.5.3.8). Catalysed by formiminoglutamase: hutG (EG346_09350).

Glycine cleavage system (module M00621, complete in this genome)
(1) Glycine + Lipoylprotein <=> [Protein]-S8-aminomethyldihydrolipoyllysine + CO2 (R03425, EC 1.4.4.2). Catalysed by glycine cleavage system P protein (glycine dehydrogenase): gcvP (EG346_16590).
(2) [Protein]-S8-aminomethyldihydrolipoyllysine + Tetrahydrofolate <=> Dihydrolipoylprotein + 5,10-Methylenetetrahydrofolate + Ammonia (R04125, EC 2.1.2.10). Catalysed by glycine cleavage system T protein (aminomethyltransferase): gcvT (EG346_22690).
(3) Dihydrolipoylprotein <=> Lipoylprotein. Dihydrolipoylprotein + NAD+ <=> Lipoylprotein + NADH + H+ (R03815, EC 1.8.1.4). Catalysed by dihydrolipoyl dehydrogenase: lpdA.
(4) From the substrate of step 2: Glycine + Tetrahydrofolate <=> Ammonia + 5,10-Methylenetetrahydrofolate. Glycine + Tetrahydrofolate + NAD+ <=> 5,10-Methylenetetrahydrofolate + Ammonia + CO2 + NADH + H+ (R01221, EC 1.4.1.27). Catalysed by glycine cleavage system P protein (glycine dehydrogenase): gcvP; dihydrolipoyl dehydrogenase: lpdA; glycine cleavage system T protein (aminomethyltransferase): gcvT; glycine cleavage system H protein: gcvH (EG346_02895).

Leucine biosynthesis, 2-oxoisovalerate => 2-oxoisocaproate (module M00432, complete in this genome)
(1) 3-Methyl-2-oxobutanoic acid + Acetyl-CoA <=> alpha-Isopropylmalate. alpha-Isopropylmalate + CoA <=> Acetyl-CoA + 3-Methyl-2-oxobutanoic acid + H2O (R01213, EC 2.3.3.13). Catalysed by 2-isopropylmalate synthase: EG346_19570.
(2) alpha-Isopropylmalate => (2R,3S)-3-Isopropylmalate. alpha-Isopropylmalate <=> 2-Isopropylmaleate + H2O (R03968, EC 4.2.1.33). Catalysed by 3-isopropylmalate/(R)-2-methylmalate dehydratase large subunit: leuC (EG346_19565); 3-isopropylmalate/(R)-2-methylmalate dehydratase small subunit: leuD (EG346_19560). Then: (2R,3S)-3-Isopropylmalate <=> 2-Isopropylmaleate + H2O (R04001, EC 4.2.1.33). Catalysed by 3-isopropylmalate/(R)-2-methylmalate dehydratase large subunit: leuC; 3-isopropylmalate/(R)-2-methylmalate dehydratase small subunit: leuD.
(3) (2R,3S)-3-Isopropylmalate <=> 4-Methyl-2-oxopentanoate. (2R,3S)-3-Isopropylmalate + NAD+ <=> (2S)-2-Isopropyl-3-oxosuccinate + NADH + H+ (R04426, EC 1.1.1.85). Catalysed by 3-isopropylmalate dehydrogenase: leuB (EG346_19555). Then: 4-Methyl-2-oxopentanoate + CO2 <=> (2S)-2-Isopropyl-3-oxosuccinate (R01652). Non-enzymatic.

Fatty acid biosynthesis, initiation (module M00082, complete in this genome)
(1) Acetyl-CoA <=> Malonyl-CoA. ATP + Acetyl-CoA + HCO3- <=> ADP + Orthophosphate + Malonyl-CoA (R00742, EC 6.4.1.2). Catalysed by acetyl-CoA carboxylase, biotin carboxylase subunit: accC (EG346_08875); acetyl-CoA carboxylase carboxyl transferase subunit alpha: EG346_08810; acetyl-CoA carboxylase carboxyl transferase subunit beta: accD (EG346_06200); acetyl-CoA carboxylase biotin carboxyl carrier protein: accB (EG346_08880).
(2) Malonyl-CoA <=> Malonyl-[acyl-carrier protein]. Malonyl-CoA + Acyl-carrier protein <=> CoA + Malonyl-[acyl-carrier protein] (R01626, EC 2.3.1.39). Catalysed by [acyl-carrier-protein] S-malonyltransferase: fabD (EG346_04325).
(3) From the substrate of step 1: Acetyl-CoA <=> Acetyl-[acyl-carrier protein]. Reaction R01624. No gene is listed for this step.
(4) Acetyl-[acyl-carrier protein] + Malonyl-[acyl-carrier protein] <=> Acetoacetyl-[acp]. Reaction R04355 (EG346_08175, fabF, EG346_05650, EG346_05660, EG346_08255), as in step 1 of module M00083.
  Alternative to steps 3-4: Acetyl-CoA + Malonyl-[acyl-carrier protein] <=> Acetoacetyl-[acp]. Acetyl-CoA + Malonyl-[acyl-carrier protein] <=> Acetoacetyl-[acp] + CoA + CO2 (R10707, EC 2.3.1.180). Catalysed by 3-oxoacyl-[acyl-carrier-protein] synthase III: EG346_04595, EG346_08320, EG346_13915, EG346_20385, EG346_22805.

dTDP-L-Rha biosynthesis, Glc-1P => dTDP-L-Rha (module M00793, complete in this genome)
(1) D-Glucose 1-phosphate <=> dTDP-glucose. dTTP + D-Glucose 1-phosphate <=> Diphosphate + dTDP-glucose (R02328, EC 2.7.7.24). Catalysed by glucose-1-phosphate thymidylyltransferase: EG346_03355, rfbA (EG346_04390).
(2) dTDP-glucose <=> dTDP-4-oxo-6-deoxy-D-glucose. dTDP-glucose <=> dTDP-4-oxo-6-deoxy-D-glucose + H2O (R06513, EC 4.2.1.46). Catalysed by dTDP-glucose 4,6-dehydratase: rfbB (EG346_04380).
(3) dTDP-4-oxo-6-deoxy-D-glucose <=> dTDP-4-dehydro-beta-L-rhamnose (R06514, EC 5.1.3.13). Catalysed by dTDP-4-dehydrorhamnose 3,5-epimerase: rfbC (EG346_11920).
(4) dTDP-4-dehydro-beta-L-rhamnose <=> dTDP-L-rhamnose. dTDP-L-rhamnose + NADP+ <=> dTDP-4-dehydro-beta-L-rhamnose + NADPH + H+ (R02777, EC 1.1.1.133). Catalysed by dTDP-4-dehydrorhamnose reductase: rfbD (EG346_08410).

Lipoic acid biosynthesis, plants and bacteria, octanoyl-ACP => dihydrolipoyl-E2/H (module M00881, complete in this genome)
(1) Octanoyl-[acp] <=> [Lipoyl-carrier protein E2]-N6-octanoyl-L-lysine. Octanoyl-[acp] + Lipoyl-carrier protein E2 <=> [Lipoyl-carrier protein E2]-N6-octanoyl-L-lysine + Acyl-carrier protein (R12427, EC 2.3.1.181). Catalysed by lipoyl(octanoyl) transferase: lipB (EG346_22950).
(2) [Lipoyl-carrier protein E2]-N6-octanoyl-L-lysine <=> Enzyme N6-(dihydrolipoyl)lysine. [Lipoyl-carrier protein E2]-N6-octanoyl-L-lysine + [Fe-S] cluster scaffold protein carrying a [4Fe-4S]2+ cluster + 2 S-Adenosyl-L-methionine + 2 Reduced [2Fe-2S] ferredoxin + 8 H+ <=> Enzyme N6-(dihydrolipoyl)lysine + [Fe-S] cluster scaffold protein + 2 Hydrogen sulfide + 4 Fe2+ + 2 L-Methionine + 2 5'-Deoxyadenosine + 2 Oxidized [2Fe-2S] ferredoxin (R12423, EC 2.8.1.8). Catalysed by lipoyl synthase: lipA (EG346_24390).
(3) From the substrate of step 1: Octanoyl-[acp] <=> [Glycine cleavage system H]-N6-octanoyl-L-lysine. Octanoyl-[acp] + Glycine cleavage system H <=> [Glycine cleavage system H]-N6-octanoyl-L-lysine + Acyl-carrier protein (R12428, EC 2.3.1.181). Catalysed by lipoyl(octanoyl) transferase: lipB.
(4) [Glycine cleavage system H]-N6-octanoyl-L-lysine <=> Dihydrolipoylprotein. [Glycine cleavage system H]-N6-octanoyl-L-lysine + [Fe-S] cluster scaffold protein carrying a [4Fe-4S]2+ cluster + 2 S-Adenosyl-L-methionine + 2 Reduced [2Fe-2S] ferredoxin + 8 H+ <=> Dihydrolipoylprotein + [Fe-S] cluster scaffold protein + 2 Hydrogen sulfide + 4 Fe2+ + 2 L-Methionine + 2 5'-Deoxyadenosine + 2 Oxidized [2Fe-2S] ferredoxin (R12424, EC 2.8.1.8). Catalysed by lipoyl synthase: lipA.

Proline metabolism (module M00972, complete in this genome)
(1) L-Ornithine <=> L-Glutamate 5-semialdehyde. L-Ornithine + 2-Oxoglutarate <=> L-Glutamate 5-semialdehyde + L-Glutamate (R00667, EC 2.6.1.13). Catalysed by ornithine--oxo-acid transaminase: rocD (EG346_08865).
(2) L-Glutamate 5-semialdehyde <=> (S)-1-Pyrroline-5-carboxylate. L-Glutamate 5-semialdehyde <=> (S)-1-Pyrroline-5-carboxylate + H2O (R03314). Non-enzymatic.
(3) (S)-1-Pyrroline-5-carboxylate <=> L-Proline. L-Proline + NAD+ <=> (S)-1-Pyrroline-5-carboxylate + NADH + H+ (R01248, EC 1.5.1.2). Catalysed by pyrroline-5-carboxylate reductase: EG346_10910. Alternatively: L-Proline + NADP+ <=> (S)-1-Pyrroline-5-carboxylate + NADPH + H+ (R01251, EC 1.5.1.2). Catalysed by pyrroline-5-carboxylate reductase: EG346_10910.
(4) L-Proline <=> (S)-1-Pyrroline-5-carboxylate. L-Proline + Quinone <=> (S)-1-Pyrroline-5-carboxylate + Hydroquinone (R01253, EC 1.5.5.2). Catalysed by proline dehydrogenase: EG346_18400.

Thiamine salvage pathway, HMP/HET => TMP (module M00899, complete in this genome)
(1) 5-(2-Hydroxyethyl)-4-methylthiazole <=> 4-Methyl-5-(2-phosphooxyethyl)thiazole. ATP + 5-(2-Hydroxyethyl)-4-methylthiazole <=> ADP + 4-Methyl-5-(2-phosphooxyethyl)thiazole (R04448, EC 2.7.1.50). Catalysed by hydroxyethylthiazole kinase: EG346_00800.
(2) New starting compound: 4-Amino-5-hydroxymethyl-2-methylpyrimidine <=> 4-Amino-2-methyl-5-(phosphooxymethyl)pyrimidine. ATP + 4-Amino-5-hydroxymethyl-2-methylpyrimidine <=> ADP + 4-Amino-2-methyl-5-(phosphooxymethyl)pyrimidine (R03471, EC 2.7.1.49). Catalysed by hydroxymethylpyrimidine/phosphomethylpyrimidine kinase: thiD (EG346_00810).
(3) 4-Amino-2-methyl-5-(phosphooxymethyl)pyrimidine <=> 4-Amino-5-hydroxymethyl-2-methylpyrimidine diphosphate. ATP + 4-Amino-2-methyl-5-(phosphooxymethyl)pyrimidine <=> ADP + 4-Amino-5-hydroxymethyl-2-methylpyrimidine diphosphate (R04509, EC 2.7.4.7). Catalysed by hydroxymethylpyrimidine/phosphomethylpyrimidine kinase: thiD.
(4) 4-Amino-5-hydroxymethyl-2-methylpyrimidine diphosphate + 4-Methyl-5-(2-phosphooxyethyl)thiazole <=> Thiamin monophosphate. 4-Amino-5-hydroxymethyl-2-methylpyrimidine diphosphate + 4-Methyl-5-(2-phosphooxyethyl)thiazole <=> Diphosphate + Thiamin monophosphate (R03223, EC 2.5.1.3). Catalysed by thiamine-phosphate pyrophosphorylase: thiE (EG346_00805), EG346_07940, EG346_07945.

C10-C20 isoprenoid biosynthesis, bacteria (module M00364, complete in this genome)
(1) Dimethylallyl diphosphate + Isopentenyl diphosphate <=> Geranyl diphosphate. Dimethylallyl diphosphate + Isopentenyl diphosphate <=> Diphosphate + Geranyl diphosphate (R01658, EC 2.5.1.1). Catalysed by geranylgeranyl diphosphate synthase, type II: EG346_13600.
(2) Geranyl diphosphate + Isopentenyl diphosphate <=> trans,trans-Farnesyl diphosphate. Geranyl diphosphate + Isopentenyl diphosphate <=> Diphosphate + trans,trans-Farnesyl diphosphate (R02003, EC 2.5.1.10). Catalysed by geranylgeranyl diphosphate synthase, type II: EG346_13600.
(3) trans,trans-Farnesyl diphosphate + Isopentenyl diphosphate <=> Geranylgeranyl diphosphate. trans,trans-Farnesyl diphosphate + Isopentenyl diphosphate <=> Diphosphate + Geranylgeranyl diphosphate (R02061, EC 2.5.1.29). Catalysed by geranylgeranyl diphosphate synthase, type II: EG346_13600.

Phosphatidylethanolamine (PE) biosynthesis, PA => PS => PE (module M00093, complete in this genome)
(1) Phosphatidate <=> CDP-diacylglycerol. CTP + Phosphatidate <=> Diphosphate + CDP-diacylglycerol (R01799, EC 2.7.7.41). Catalysed by phosphatidate cytidylyltransferase: EG346_04905, EG346_10235.
(2) CDP-diacylglycerol <=> Phosphatidylserine. CDP-diacylglycerol + L-Serine <=> CMP + Phosphatidylserine (R01800, EC 2.7.8.8). Catalysed by CDP-diacylglycerol---serine O-phosphatidyltransferase: EG346_11295.
(3) Phosphatidylserine <=> Phosphatidylethanolamine. Phosphatidylserine <=> Phosphatidylethanolamine + CO2 (R02055, EC 4.1.1.65). Catalysed by phosphatidylserine decarboxylase: EG346_04900.

Glycogen biosynthesis, glucose-1P => glycogen/starch (module M00854, complete in this genome)
(1) D-Glucose 1-phosphate <=> UDP-glucose. Reaction R00289. No gene is listed for this step.
(2) UDP-glucose <=> Amylose. Reaction R00292. No gene is listed for this step.
(3) From the substrate of step 1: D-Glucose 1-phosphate <=> ADP-glucose. ATP + D-Glucose 1-phosphate <=> Diphosphate + ADP-glucose (R00948, EC 2.7.7.27). Catalysed by glucose-1-phosphate adenylyltransferase: EG346_18080.
(4) ADP-glucose <=> Amylose. ADP-glucose + Amylose <=> ADP + Amylose (R02421, EC 2.4.1.21). Catalysed by starch synthase: EG346_01335, EG346_18075.
(5) Amylose <=> Starch (R02110, EC 2.4.1.18). Catalysed by 1,4-alpha-glucan branching enzyme: glgB (EG346_18065).

GDP-Man biosynthesis, Fru-6P => GDP-Man (module M01000, complete in this genome)
(1) D-Fructose 6-phosphate <=> D-Mannose 6-phosphate. D-Mannose 6-phosphate <=> D-Fructose 6-phosphate (R00772, EC 5.3.1.8). Catalysed by mannose-6-phosphate isomerase: EG346_05005.
(2) D-Mannose 6-phosphate <=> D-Mannose 1-phosphate (R01818, EC 5.4.2.8). Catalysed by phosphomannomutase: glmM (EG346_06730).
(3) D-Mannose 1-phosphate <=> GDP-mannose. GTP + D-Mannose 1-phosphate <=> Diphosphate + GDP-mannose (R00885, EC 2.7.7.13). Catalysed by mannose-1-phosphate guanylyltransferase: EG346_06270.

Cysteine biosynthesis, serine => cysteine (module M00021, complete in this genome)
(1) L-Serine <=> O-Acetyl-L-serine. L-Serine + Acetyl-CoA <=> O-Acetyl-L-serine + CoA (R00586, EC 2.3.1.30). Catalysed by serine O-acetyltransferase: EG346_04620, EG346_05990, EG346_11885.
(2) O-Acetyl-L-serine + Hydrogen sulfide <=> L-Cysteine. O-Acetyl-L-serine + Hydrogen sulfide <=> L-Cysteine + Acetate (R00897, EC 2.5.1.47). Catalysed by cysteine synthase: cysK (EG346_05985).

UDP-GlcA/GalA biosynthesis, UDP-Glc => UDP-GlcA => UDP-GalA (module M00999, complete in this genome)
(1) UDP-glucose <=> UDP-glucuronate. UDP-glucose + H2O + 2 NAD+ <=> UDP-glucuronate + 2 NADH + 2 H+ (R00286, EC 1.1.1.22). Catalysed by UDPglucose 6-dehydrogenase: EG346_04375.
(2) UDP-glucuronate <=> UDP-D-galacturonate (R01385, EC 5.1.3.6). Catalysed by UDP-glucuronate 4-epimerase: EG346_07045.
